Glycolysis / Gluconeogenesis in Corynebacterium humireducens NBRC 106098 = DSM 45392
Subsystem of KBase model GCF_000819445.1, a genome-scale metabolic model of Corynebacterium humireducens NBRC 106098 = DSM 45392. It holds 18 reactions and 23 genes.
The model file names no subsystems; reactions are grouped by the subsystem or pathway that their identifiers have in BiGG, VMH, KEGG or MetaCyc, so a group may be only a fragment of its pathway.

1. GTP:oxaloacetate carboxy-lyase (adding GTP;phosphoenolpyruvate-forming), EC 4.1.1.32
   Oxaloacetate + GTP => CO2 + GDP + Phosphoenolpyruvate  (cytosol)
   Genes: B842_RS12170

2. ATP:pyruvate 2-O-phosphotransferase, EC 2.7.1.40
   ATP + Pyruvate <=> ADP + Phosphoenolpyruvate + H+  (cytosol)
   Genes: B842_RS08605

3. 2-phospho-D-glycerate hydro-lyase (phosphoenolpyruvate-forming), EC 4.2.1.11
   2-Phospho-D-glycerate <=> H2O + Phosphoenolpyruvate  (cytosol)
   Genes: B842_RS04390

4. (S)-Lactate:NAD+ oxidoreductase, EC 1.1.1.27
   NAD + L-Lactate <=> NADH + Pyruvate + H+  (cytosol)
   Genes: B842_RS12405

5. pyruvate:thiamin diphosphate acetaldehydetransferase (decarboxylating), EC 1.2.4.1, 2.2.1.6, 4.1.1.1
   Pyruvate + TPP + H+ => CO2 + 2-Hydroxyethyl-ThPP  (cytosol)
   Genes: (B842_RS05795 and B842_RS05790) or B842_RS09430

6. 2-(alpha-Hydroxyethyl)thiamine diphosphate:lipoamide, EC 1.2.4.1
   Lipoamide + 2-Hydroxyethyl-ThPP <=> TPP + S-Acetyldihydrolipoamide  (cytosol)
   Genes: B842_RS09430

7. 2-Phospho-D-glycerate 2,3-phosphomutase, EC 5.4.2.1, 5.4.2.11, 5.4.2.12
   2-Phospho-D-glycerate <=> 3-Phosphoglycerate  (cytosol)
   Genes: B842_RS01395

8. ATP:3-phospho-D-glycerate 1-phosphotransferase, EC 2.7.2.3
   ATP + 3-Phosphoglycerate <=> ADP + 1,3-Bisphospho-D-glycerate  (cytosol)
   Genes: B842_RS07140

9. D-Glyceraldehyde-3-phosphate:NAD+ oxidoreductase(phosphorylating), EC 1.2.1.12, 1.2.1.59
   NAD + Phosphate + Glyceraldehyde3-phosphate <=> NADH + H+ + 1,3-Bisphospho-D-glycerate  (cytosol)
   Genes: B842_RS07145

10. 3-Phospho-D-glyceroyl phosphate phosphohydrolase, EC 3.6.1.7
   H2O + 1,3-Bisphospho-D-glycerate => Phosphate + H+ + 3-Phosphoglycerate  (cytosol)
   Genes: B842_RS08540

11. D-Glyceraldehyde-3-phosphate:NADP+ oxidoreductase(phosphorylating), EC 1.2.1.13, 1.2.1.59
   NADPH + H+ + 1,3-Bisphospho-D-glycerate => NADP + Phosphate + Glyceraldehyde3-phosphate  (cytosol)
   Genes: B842_RS04225

12. D-glyceraldehyde-3-phosphate aldose-ketose-isomerase, EC 5.3.1.1
   Glyceraldehyde3-phosphate <=> Glycerone-phosphate  (cytosol)
   Genes: B842_RS07135

13. Ethanol:NAD+ oxidoreductase, EC 1.1.1.1, 1.1.1.71
   NAD + Ethanol <=> NADH + H+ + Acetaldehyde  (cytosol)
   Genes: B842_RS00285 and B842_RS11830 and B842_RS00650

14. Acetaldehyde:NAD+ oxidoreductase, EC 1.2.1.3, 1.2.1.5
   H2O + NAD + Acetaldehyde => NADH + Acetate + 2 H+  (cytosol)
   Genes: B842_RS11885 and B842_RS00265 and B842_RS04065 and B842_RS02665

15. Acetate:CoA ligase (AMP-forming), EC 6.2.1.1
   ATP + CoA + Acetate <=> PPi + AMP + Acetyl-CoA + H+  (cytosol)
   Genes: B842_RS02585

16. alpha-D-Glucose 1-phosphate 1,6-phosphomutase, EC 5.4.2.2, 5.4.2.5
   Glucose-1-phosphate <=> D-glucose-6-phosphate  (cytosol)
   Genes: B842_RS10835

17. alpha-D-Glucose 6-phosphate ketol-isomerase, EC 5.1.3.15, 5.3.1.9
   D-glucose-6-phosphate <=> beta-D-Glucose 6-phosphate  (cytosol)
   Genes: B842_RS03680

18. beta-D-Glucose 6-phosphate ketol-isomerase, EC 5.3.1.9
   beta-D-Glucose 6-phosphate <=> D-fructose-6-phosphate  (cytosol)
   Genes: B842_RS03680